Lipopolysaccharide biosynthesis in Anaerobutyricum hallii DSM 3353
Subsystem of Eubacterium hallii DSM 3353 (cgj-tang/MAMBO_MCMC_run), a genome-scale metabolic model of Anaerobutyricum hallii DSM 3353. It holds 4 reactions and 1 gene.
The model file names no subsystems; reactions are grouped by the subsystem or pathway that their identifiers have in BiGG, VMH, KEGG or MetaCyc, so a group may be only a fragment of its pathway.

1. 3-deoxy-D-manno-octulosonic acid transferase, EC 2.4.99.13
   CMP-3-deoxy-D-manno-octulosonate + KDO-lipid IV(A) <=> CMP + H+ + KDO(2)-lipid IV(A)  (cytosol)

2. 3-Deoxy-D-manno-octulosonate synthase, EC 4.1.2.23
   D-Arabinose + pyruvate => 3-Deoxy-D-manno-2-octulosonate  (cytosol)

3. sedoheptulose 7-phosphate isomerase (reversible), EC 5.3.1.-
   Sedoheptulose 7-phosphate <=> D-Glycero-D-manno-heptose 7-phosphate  (cytosol)

4. dTDP-4-dehydrorhamnose reductase, reversible, EC 1.1.1.133
   dTDP-4-dehydro-6-deoxy-L-mannose(2-) + H+ + NADPH <=> dTDP-L-rhamnose + NADP+  (cytosol)
   Genes: 0000000.0.peg.29 [g547]